# Sulfur cycle - Sulfobacillus acidophilus DSM 10332
KEGG pathway sap01320
Organism: Sulfobacillus acidophilus DSM 10332 (Prokaryotes > Bacteria > Clostridia > Sulfobacillus)
The steps and any description are KEGG's general ones. This genome's genes are matched to them by orthology.
Class: Pathway map

Assimilatory sulfate reduction, sulfate => H2S (module M00176, partly present):
(1) Sulfate => Adenylyl sulfate. ATP + Sulfate <=> Diphosphate + Adenylyl sulfate (R00529, EC 2.7.7.4). Catalysed by sulfate adenylyltransferase: Sulac_2901, Sulac_3564.
(2) Adenylyl sulfate => 3'-Phosphoadenylyl sulfate. Reaction R00509. No gene is listed for this step.
(3) 3'-Phosphoadenylyl sulfate => Sulfite. Thioredoxin + 3'-Phosphoadenylyl sulfate <=> Thioredoxin disulfide + Sulfite + Adenosine 3',5'-bisphosphate (R02021, EC 1.8.4.8). Catalysed by phosphoadenosine phosphosulfate reductase: Sulac_2900, Sulac_3563.
(4) Sulfite => Hydrogen sulfide. Hydrogen sulfide + 6 Oxidized ferredoxin + 3 H2O <=> Sulfite + 6 Reduced ferredoxin + 6 H+ (R00859, EC 1.8.7.1). Catalysed by sulfite reductase (ferredoxin): Sulac_3562.

Further reactions:
Thiosulfate => Sulfate. Thiosulfate + 5 H2O + 8 Ferricytochrome c <=> 2 Sulfate + 8 Ferrocytochrome c + 10 H+ (R10151). Catalysed by S-sulfosulfanyl-L-cysteine sulfohydrolase: Sulac_0079.
Hydrogen sulfide => L-Cysteine. O-Acetyl-L-serine + Hydrogen sulfide <=> L-Cysteine + Acetate (R00897, EC 2.5.1.47). Catalysed by cysteine synthase: Sulac_0328, Sulac_1099.
Links Sulfur and Sulfite + Hydrogen sulfide. 4 Sulfur + 4 H2O + Oxygen <=> 2 Hydrogen sulfide + 2 Sulfite (R07365, EC 1.13.11.55). Catalysed by sulfur oxygenase/reductase: Sulac_0370.

Other genes on the map:
Sulac_0528: TQO small subunit DoxA domain-containing protein [K16936; EC 1.8.5.2]
Sulac_0529: TQO small subunit DoxD domain-containing protein [K16937; EC 1.8.5.2]

Modules complete in this genome:
Cysteine biosynthesis, serine => cysteine (M00021)
